Organism: Escherichia coli IAI39
Category: Metabolite Pathway / Metabolic

Summary:
Phospholipids are membrane components in E. coli. The major phospholipids of E. coli are phosphatidylethanolamine, phosphatidylglycerol, and cardiolipin. All phospholipids contain sn-glycerol-3-phosphate esterified with fatty acids at the sn-1 and sn-2 positions. The reaction starts from a glycerone phosphate (dihydroxyacetone phosphate) produced in glycolysis. The glycerone phosphate is transformed into an sn-glycerol 3-phosphate (glycerol 3 phosphate) by NADPH-driven glycerol-3-phosphate dehydrogenase. sn-Glycerol 3-phosphate is transformed to a 1-acyl-sn-glycerol 3-phosphate (lysophosphatidic acid). This can be achieved by an sn-glycerol-3-phosphate acyltransferase that interacts either with a long-chain acyl-CoA or with an acyl-[acp]. The 1-acyl-sn-glycerol 3-phosphate is transformed into a 1,2-diacyl-sn-glycerol 3-phosphate (phosphatidic acid) through a 1-acylglycerol-3-phosphate O-acyltransferase. This compound is then converted into a CPD-diacylglycerol through a CTP phosphatidate cytididyltransferase. CPD-diacylglycerol can be transformed either into an L-1-phosphatidylserine or an L-1-phosphatidylglycerol-phosphate through a phosphatidylserine synthase or a phosphatidylglycerophosphate synthase, respectively. The L-1-phosphatidylserine transforms into L-1-phosphatidylethanolamine through a phosphatidylserine decarboxylase. On the other hand, L-1-phosphatidylglycerol-phosphate gets transformed into an L-1-phosphatidyl-glycerol through a phosphatidylglycerophosphatase. These 2 products combine to produce a cardiolipin and an ethanolamine. The L-1 phosphatidyl-glycerol can also interact with cardiolipin synthase resulting in a glycerol and a cardiolipin.

Reactions among these elements:
1. acyl-[acp]  + Glycerol 3-phosphate => a holo-[acyl-carrier protein] + LysoPA(14:0/0:0); catalyst: glycerol-3-phosphate acyltransferase
2. PG(19:0cycw7/14:0) + PE(14:0/16:0) => Ethanolamine + CL(14:0/16:0/19:0cycw7/14:0); catalyst: cardiolipin synthase c
3. PG(19:0cycw7/14:0) + PG(14:0/16:0) => Glycerol + CL(14:0/16:0/19:0cycw7/14:0); catalyst: cardiolipin synthase
4. PA(14:0/16:0) + Hydrogen Ion + Cytidine triphosphate => Pyrophosphate + CDP-DG(14:0/16:0); catalyst: Phosphatidate cytidylyltransferase
5. Tetradecanoyl-CoA  + Glycerol 3-phosphate => Coenzyme A + LysoPA(14:0/0:0); catalyst: Glycerol-3-phosphate acyltransferase, glycerol-3-phosphate acyltransferase

Proteins:
Glycerol-3-phosphate dehydrogenase [NAD(P)+]; Glycerol-3-phosphate acyltransferase; 1-acyl-sn-glycerol-3-phosphate acyltransferase; Phosphatidate cytidylyltransferase; CDP-diacylglycerol--serine O-phosphatidyltransferase; Phosphatidylserine decarboxylase proenzyme; CDP-diacylglycerol--glycerol-3-phosphate 3-phosphatidyltransferase; Phosphatidylglycerophosphatase B; Phosphatidylglycerophosphatase A; Cardiolipin synthase C; Cardiolipin synthase; Pyruvate dehydrogenase

Genes in the diagram:
ybhO, plsB, plsC

Metabolites:
acyl-[acp] ; a holo-[acyl-carrier protein]; CDP-DG(14:0/16:0); CDP-DG(19:0cycw7/14:0); CL(14:0/16:0/19:0cycw7/14:0); Cytidine monophosphate; Cytidine triphosphate; Dihydroxyacetone phosphate; Ethanolamine; Glycerol; Glycerol 3-phosphate; L-Serine; LysoPA(14:0/0:0); NADP; NADPH; PA(14:0/16:0); PE(14:0/16:0); PG(14:0/16:0); PG(19:0cycw7/14:0); PGP(19:0cycw7/14:0); PS(14:0/16:0); Tetradecanoyl-CoA 

References:
PMID 8041620, PMID 9278503, PMID 16738553, PMID 10074094, PMID 6251087, PMID 6997313, PMID 1557036, PMID 2995358, PMID 2002065, PMID 9205837, PMID 3042771, PMID 7610040, PMID 3003065, PMID 8195097, PMID 9097040, PMID 2846511, PMID 8940025

Pathway: Phospholipid Biosynthesis CL(14:0/16:0/19:0cycw7/14:0) (SMP0603335)